A KEGG organism pathway
Organism: Arcobacter roscoffensis (Prokaryotes > Bacteria > Campylobacterota > Arcobacter)
Projected from a reference pathway through KEGG orthologs, so not all of it need apply to this organism.

Reaction sequence 1:
1. Glycerone phosphate <=> D-Glyceraldehyde 3-phosphate. D-Glyceraldehyde 3-phosphate <=> Glycerone phosphate (R01015, EC 5.3.1.1). Catalysed by triosephosphate isomerase (TIM): NJU99_01510.
2. D-Glyceraldehyde 3-phosphate <=> 3-Phospho-D-glyceroyl phosphate. D-Glyceraldehyde 3-phosphate + Orthophosphate + NAD+ <=> 3-Phospho-D-glyceroyl phosphate + NADH + H+ (R01061, EC 1.2.1.12, 1.2.1.59). Catalysed by glyceraldehyde 3-phosphate dehydrogenase (phosphorylating): gap (NJU99_01500); glyceraldehyde-3-phosphate dehydrogenase (NAD(P)+) (phosphorylating): NJU99_00880. Alternatively: D-Glyceraldehyde 3-phosphate + Orthophosphate + NADP+ <=> 3-Phospho-D-glyceroyl phosphate + NADPH + H+ (R01063, EC 1.2.1.59). Catalysed by glyceraldehyde-3-phosphate dehydrogenase (NAD(P)+) (phosphorylating): NJU99_00880.
3. 3-Phospho-D-glyceroyl phosphate <=> 3-Phospho-D-glycerate. ATP + 3-Phospho-D-glycerate <=> ADP + 3-Phospho-D-glyceroyl phosphate (R01512, EC 2.7.2.3). Catalysed by phosphoglycerate kinase: NJU99_01505.
4. 3-Phospho-D-glycerate <=> 2-Phospho-D-glycerate. 2-Phospho-D-glycerate <=> 3-Phospho-D-glycerate (R01518, EC 5.4.2.12). Catalysed by 2,3-bisphosphoglycerate-independent phosphoglycerate mutase: gpmI (NJU99_12465).
5. 2-Phospho-D-glycerate <=> Phosphoenolpyruvate. 2-Phospho-D-glycerate <=> Phosphoenolpyruvate + H2O (R00658, EC 4.2.1.11). Catalysed by enolase 1/2/3: eno (NJU99_14230).
6. Phosphoenolpyruvate => Pyruvate. ATP + Pyruvate <=> ADP + Phosphoenolpyruvate (R00200, EC 2.7.1.40). Catalysed by pyruvate kinase: pyk (NJU99_13105).

Reaction sequence 2:
1. D-Fructose 6-phosphate + D-Glyceraldehyde 3-phosphate <=> D-Erythrose 4-phosphate + D-Xylulose 5-phosphate (R01067, EC 2.2.1.1). Catalysed by transketolase: tkt (NJU99_13735), NJU99_14165.
2. D-Erythrose 4-phosphate + D-Fructose 6-phosphate <=> Sedoheptulose 7-phosphate + D-Glyceraldehyde 3-phosphate. Sedoheptulose 7-phosphate + D-Glyceraldehyde 3-phosphate <=> D-Erythrose 4-phosphate + D-Fructose 6-phosphate (R08575, EC 2.2.1.2). Catalysed by transaldolase: NJU99_13460.
3. Sedoheptulose 7-phosphate + D-Glyceraldehyde 3-phosphate <=> D-Ribose 5-phosphate + D-Xylulose 5-phosphate (R01641, EC 2.2.1.1). Catalysed by transketolase: tkt, NJU99_14165.
4. D-Xylulose 5-phosphate <=> D-Ribulose 5-phosphate. D-Ribulose 5-phosphate <=> D-Xylulose 5-phosphate (R01529, EC 5.1.3.1). Catalysed by ribulose-phosphate 3-epimerase: rpe (NJU99_10215).
5. D-Ribulose 5-phosphate <=> D-Ribose 5-phosphate. D-Ribose 5-phosphate <=> D-Ribulose 5-phosphate (R01056, EC 5.3.1.6). Catalysed by ribose 5-phosphate isomerase B: rpiB (NJU99_04185).

Reaction sequence 3:
1. Oxaloacetate + Acetyl-CoA <=> Citrate. Citrate + CoA <=> Acetyl-CoA + H2O + Oxaloacetate (R00351, EC 2.3.3.1, 2.3.3.5). Catalysed by citrate synthase: NJU99_12630; 2-methylcitrate synthase: NJU99_12930.
2. Citrate => Isocitrate. Citrate <=> cis-Aconitate + H2O (R01325, EC 4.2.1.3). Catalysed by aconitate hydratase 2 / 2-methylisocitrate dehydratase: NJU99_06215; aconitate hydratase A / 2-methylisocitrate dehydratase: acnA (NJU99_09445). Then: Isocitrate <=> cis-Aconitate + H2O (R01900, EC 4.2.1.3). Catalysed by aconitate hydratase 2 / 2-methylisocitrate dehydratase: NJU99_06215; aconitate hydratase A / 2-methylisocitrate dehydratase: acnA. Alternatively: Citrate <=> Isocitrate (R01324, EC 4.2.1.3). Catalysed by aconitate hydratase 2 / 2-methylisocitrate dehydratase: NJU99_06215; aconitate hydratase A / 2-methylisocitrate dehydratase: acnA.
3. Isocitrate => 2-Oxoglutarate. Isocitrate + NADP+ <=> Oxalosuccinate + NADPH + H+ (R01899, EC 1.1.1.42). Catalysed by isocitrate dehydrogenase: NJU99_09130. Then: Oxalosuccinate <=> 2-Oxoglutarate + CO2 (R00268, EC 1.1.1.42). Catalysed by isocitrate dehydrogenase: NJU99_09130. Alternatively: Isocitrate + NADP+ <=> 2-Oxoglutarate + CO2 + NADPH + H+ (R00267, EC 1.1.1.42). Catalysed by isocitrate dehydrogenase: NJU99_09130.

Reaction sequence 4:
1. L-Serine => O-Acetyl-L-serine. L-Serine + Acetyl-CoA <=> O-Acetyl-L-serine + CoA (R00586, EC 2.3.1.30). Catalysed by serine O-acetyltransferase: cysE (NJU99_09415).
2. O-Acetyl-L-serine + Hydrogen sulfide => L-Cysteine. O-Acetyl-L-serine + Hydrogen sulfide <=> L-Cysteine + Acetate (R00897, EC 2.5.1.47). Catalysed by cysteine synthase: cysK (NJU99_14795).

Reaction sequence 5:
1. Acetyl-CoA <=> Acetyl phosphate. Acetyl-CoA + Orthophosphate <=> CoA + Acetyl phosphate (R00230, EC 2.3.1.8). Catalysed by phosphate acetyltransferase: pta (NJU99_03295).
2. Acetyl phosphate <=> Acetate. ATP + Acetate <=> ADP + Acetyl phosphate (R00315, EC 2.7.2.1). Catalysed by acetate kinase: NJU99_03290.

Reaction sequence 6 (genes listed for only part of it):
1. CO2 + D-Ribulose 1,5-bisphosphate => 3-Phospho-D-glycerate. Reaction R00024. No gene is listed for this step.
2. 3-Phospho-D-glycerate <=> 3-Phospho-D-glyceroyl phosphate. Reaction R01512 (NJU99_01505), as in step 3 of reaction sequence 1.
3. 3-Phospho-D-glyceroyl phosphate <=> D-Glyceraldehyde 3-phosphate. Reaction R01061 (gap, NJU99_00880), as in step 2 of reaction sequence 1. Alternatively: Reaction R01063 (NJU99_00880), as in step 2 of reaction sequence 1.
4. D-Glyceraldehyde 3-phosphate <=> Glycerone phosphate. Reaction R01015 (NJU99_01510), as in step 1 of reaction sequence 1.
5. D-Glyceraldehyde 3-phosphate + Glycerone phosphate <=> D-Fructose 1,6-bisphosphate. D-Fructose 1,6-bisphosphate <=> Glycerone phosphate + D-Glyceraldehyde 3-phosphate (R01068, EC 4.1.2.13). Catalysed by fructose-bisphosphate aldolase, class II: fbaA (NJU99_02485).
6. D-Fructose 1,6-bisphosphate => D-Fructose 6-phosphate. D-Fructose 1,6-bisphosphate + H2O <=> D-Fructose 6-phosphate + Orthophosphate (R00762, EC 3.1.3.11). Catalysed by fructose-1,6-bisphosphatase I: NJU99_07825.
7. D-Fructose 6-phosphate + D-Glyceraldehyde 3-phosphate <=> D-Erythrose 4-phosphate + D-Xylulose 5-phosphate. Reaction R01067 (tkt, NJU99_14165), as in step 1 of reaction sequence 2.
8. D-Erythrose 4-phosphate + Glycerone phosphate => Sedoheptulose 1,7-bisphosphate. Sedoheptulose 1,7-bisphosphate <=> Glycerone phosphate + D-Erythrose 4-phosphate (R01829, EC 4.1.2.13). Catalysed by fructose-bisphosphate aldolase, class II: fbaA.
9. From the product of step 7: D-Erythrose 4-phosphate + D-Fructose 6-phosphate <=> Sedoheptulose 7-phosphate + D-Glyceraldehyde 3-phosphate. Reaction R08575 (NJU99_13460), as in step 2 of reaction sequence 2.
10. From the product of step 8: Sedoheptulose 1,7-bisphosphate => Sedoheptulose 7-phosphate. Reaction R01845. No gene is listed for this step.
11. Sedoheptulose 7-phosphate + D-Glyceraldehyde 3-phosphate <=> D-Ribose 5-phosphate + D-Xylulose 5-phosphate. Reaction R01641 (tkt, NJU99_14165), as in step 3 of reaction sequence 2.
12. D-Ribose 5-phosphate <=> D-Ribulose 5-phosphate. Reaction R01056 (rpiB), as in step 5 of reaction sequence 2.
13. From the product of step 11: D-Xylulose 5-phosphate <=> D-Ribulose 5-phosphate. Reaction R01529 (rpe), as in step 4 of reaction sequence 2.
14. D-Ribulose 5-phosphate => D-Ribulose 1,5-bisphosphate. Reaction R01523. No gene is listed for this step.

Reaction sequence 7 (genes listed for only part of it):
1. Acetyl-CoA + Oxaloacetate <=> Citrate. Reaction R00351 (NJU99_12630, NJU99_12930), as in step 1 of reaction sequence 3.
2. Citrate => Isocitrate. Reaction R01325 (NJU99_06215, acnA), as in step 2 of reaction sequence 3. Then: Reaction R01900 (NJU99_06215, acnA), as in step 2 of reaction sequence 3. Alternatively: Reaction R01324 (NJU99_06215, acnA), as in step 2 of reaction sequence 3.
3. Isocitrate => 2-Oxoglutarate. Reaction R01899 (NJU99_09130), as in step 3 of reaction sequence 3. Then: Reaction R00268 (NJU99_09130), as in step 3 of reaction sequence 3. Alternatively: Reaction R00267 (NJU99_09130), as in step 3 of reaction sequence 3.
4. 2-Oxoglutarate + Enzyme N6-(lipoyl)lysine => [Dihydrolipoyllysine-residue succinyltransferase] S-succinyldihydrolipoyllysine. Reaction R00621 then R03316 or R01700. No gene is listed for this step.
5. [Dihydrolipoyllysine-residue succinyltransferase] S-succinyldihydrolipoyllysine => Succinyl-CoA + Enzyme N6-(dihydrolipoyl)lysine. Reaction R02570. No gene is listed for this step.
6. Enzyme N6-(dihydrolipoyl)lysine => Enzyme N6-(lipoyl)lysine. Enzyme N6-(dihydrolipoyl)lysine + NAD+ <=> Enzyme N6-(lipoyl)lysine + NADH + H+ (R07618, EC 1.8.1.4). Catalysed by dihydrolipoyl dehydrogenase: lpdA (NJU99_11820).
  Alternative to steps 4-5: 2-Oxoglutarate <=> Succinyl-CoA. 2 Reduced ferredoxin + Succinyl-CoA + CO2 + 2 H+ <=> 2 Oxidized ferredoxin + 2-Oxoglutarate + CoA (R01197, EC 1.2.7.11, 1.2.7.3). Catalysed by 2-oxoglutarate/2-oxoacid ferredoxin oxidoreductase subunit alpha: NJU99_10185; 2-oxoglutarate/2-oxoacid ferredoxin oxidoreductase subunit beta: NJU99_10190; 2-oxoglutarate ferredoxin oxidoreductase subunit delta: NJU99_10180; 2-oxoglutarate ferredoxin oxidoreductase subunit gamma: NJU99_10195.
7. Succinyl-CoA <=> Succinate. Reaction R00405 or R00432 or R00727 or R10343. No gene is listed for this step.
8. Succinate <=> Fumarate. Reaction R02164. No gene is listed for this step.
9. Fumarate <=> (S)-Malate. (S)-Malate <=> Fumarate + H2O (R01082, EC 4.2.1.2). Catalysed by fumarate hydratase, class I: NJU99_11920; fumarate hydratase, class II: fumC (NJU99_06205).
10. (S)-Malate => Oxaloacetate. (S)-Malate + NAD+ <=> Oxaloacetate + NADH + H+ (R00342, EC 1.1.1.37). Catalysed by malate dehydrogenase: mdh (NJU99_09135). Alternatively: (S)-Malate + Quinone <=> Oxaloacetate + Hydroquinone (R00361, EC 1.1.5.4). Catalysed by malate dehydrogenase (quinone): NJU99_03425.

Reaction sequence 8 (genes listed for only part of it):
1. Oxaloacetate + Propanoyl-CoA <=> 2-Methylcitrate. 2-Methylcitrate + CoA <=> Propanoyl-CoA + Oxaloacetate + H2O (R00931, EC 2.3.3.5). Catalysed by 2-methylcitrate synthase: NJU99_12930.
2. 2-Methylcitrate => 2-Methyl-trans-aconitate. 2-Methylcitrate <=> 2-Methyl-trans-aconitate + H2O (R11263, EC 4.2.1.117). Catalysed by 2-methylcitrate dehydratase (2-methyl-trans-aconitate forming): acnD (NJU99_12935).
3. 2-Methyl-trans-aconitate <=> (Z)-But-2-ene-1,2,3-tricarboxylate (R11264, EC 5.3.3.-). Catalysed by 2-methylaconitate isomerase: prpF (NJU99_12940).
4. (Z)-But-2-ene-1,2,3-tricarboxylate <=> (2S,3R)-3-Hydroxybutane-1,2,3-tricarboxylate. (2S,3R)-3-Hydroxybutane-1,2,3-tricarboxylate <=> (Z)-But-2-ene-1,2,3-tricarboxylate + H2O (R04425, EC 4.2.1.99). Catalysed by aconitate hydratase 2 / 2-methylisocitrate dehydratase: NJU99_06215; aconitate hydratase A / 2-methylisocitrate dehydratase: acnA.
5. (2S,3R)-3-Hydroxybutane-1,2,3-tricarboxylate <=> Succinate. (2S,3R)-3-Hydroxybutane-1,2,3-tricarboxylate <=> Pyruvate + Succinate (R00409, EC 4.1.3.30). Catalysed by methylisocitrate lyase: prpB (NJU99_12925).
6. Succinate <=> Fumarate. Reaction R02164. No gene is listed for this step.
7. Fumarate <=> (S)-Malate. Reaction R01082 (NJU99_11920, fumC), as in step 9 of reaction sequence 7.
8. (S)-Malate => Oxaloacetate. Reaction R00342 (mdh), as in step 10 of reaction sequence 7. Alternatively: Reaction R00361 (NJU99_03425), as in step 10 of reaction sequence 7.

Reaction sequence 9 (genes listed for only part of it):
1. 3-Phospho-D-glycerate => 3-Phosphonooxypyruvate. 3-Phospho-D-glycerate + NAD+ <=> 3-Phosphonooxypyruvate + NADH + H+ (R01513, EC 1.1.1.95). Catalysed by D-3-phosphoglycerate dehydrogenase / 2-oxoglutarate reductase: serA (NJU99_01940).
2. 3-Phosphonooxypyruvate => O-Phospho-L-serine. Reaction R04173. No gene is listed for this step.
3. O-Phospho-L-serine => L-Serine. O-Phospho-L-serine + H2O <=> L-Serine + Orthophosphate (R00582, EC 3.1.3.3). Catalysed by phosphoserine phosphatase: serB (NJU99_13465).

Further reactions:
  Acetyl-CoA => Malonyl-CoA. ATP + Acetyl-CoA + HCO3- <=> ADP + Orthophosphate + Malonyl-CoA (R00742, EC 6.4.1.2). Catalysed by acetyl-CoA carboxylase, biotin carboxylase subunit: NJU99_00415; acetyl-CoA carboxylase carboxyl transferase subunit alpha: accA (NJU99_01975); acetyl-CoA carboxylase carboxyl transferase subunit beta: accD (NJU99_03025); acetyl-CoA carboxylase biotin carboxyl carrier protein: accB (NJU99_00410).
  3-Hydroxypropionyl-CoA => Propenoyl-CoA. 3-Hydroxypropionyl-CoA <=> Propenoyl-CoA + H2O (R03045, EC 4.2.1.17). Catalysed by 3-hydroxyacyl-CoA dehydrogenase / enoyl-CoA hydratase / 3-hydroxybutyryl-CoA epimerase: NJU99_06185.
  L-erythro-3-Methylmalyl-CoA <=> 2-Methylfumaryl-CoA. L-erythro-3-Methylmalyl-CoA <=> 2-Methylfumaryl-CoA + H2O (R05076, EC 4.2.1.148). Catalysed by 2-methylfumaryl-CoA hydratase: NJU99_11910.
  Crotonoyl-CoA <=> (S)-3-Hydroxybutanoyl-CoA. (S)-3-Hydroxybutanoyl-CoA <=> Crotonoyl-CoA + H2O (R03026, EC 4.2.1.17). Catalysed by 3-hydroxyacyl-CoA dehydrogenase / enoyl-CoA hydratase / 3-hydroxybutyryl-CoA epimerase: NJU99_06185.
  (S)-3-Hydroxybutanoyl-CoA <=> Acetoacetyl-CoA. (S)-3-Hydroxybutanoyl-CoA + NAD+ <=> Acetoacetyl-CoA + NADH + H+ (R01975, EC 1.1.1.35). Catalysed by 3-hydroxyacyl-CoA dehydrogenase / enoyl-CoA hydratase / 3-hydroxybutyryl-CoA epimerase: NJU99_06185.
  Acetoacetyl-CoA <=> Acetyl-CoA. 2 Acetyl-CoA <=> CoA + Acetoacetyl-CoA (R00238, EC 2.3.1.16, 2.3.1.9). Catalysed by acetyl-CoA C-acetyltransferase: NJU99_00355, NJU99_06190.
  Acetyl-CoA <=> Pyruvate. 2 Reduced ferredoxin + Acetyl-CoA + CO2 + 2 H+ <=> 2 Oxidized ferredoxin + Pyruvate + CoA (R01196, EC 1.2.7.1, 1.2.7.11). Catalysed by pyruvate ferredoxin oxidoreductase alpha subunit: NJU99_01130; pyruvate ferredoxin oxidoreductase beta subunit: NJU99_01125; pyruvate ferredoxin oxidoreductase delta subunit: NJU99_01135; pyruvate ferredoxin oxidoreductase gamma subunit: NJU99_01140; 2-oxoglutarate/2-oxoacid ferredoxin oxidoreductase subunit alpha: NJU99_10185; 2-oxoglutarate/2-oxoacid ferredoxin oxidoreductase subunit beta: NJU99_10190.
  (R)-3-Hydroxybutanoyl-CoA <=> Crotonoyl-CoA. (R)-3-Hydroxybutanoyl-CoA <=> Crotonoyl-CoA + H2O (R03027, EC 4.2.1.55). Catalysed by 3-hydroxybutyryl-CoA dehydratase: NJU99_00295.
  Pyruvate => Oxaloacetate. ATP + Pyruvate + HCO3- <=> ADP + Orthophosphate + Oxaloacetate (R00344, EC 6.4.1.1). Catalysed by pyruvate carboxylase subunit B: NJU99_07795.
  Fumarate <=> Succinate. Succinate + NAD+ <=> Fumarate + NADH + H+ (R00402, EC 1.3.1.6). Catalysed by NADH-dependent fumarate reductase subunit A: NJU99_00470.
  alpha-D-Glucose 6-phosphate <=> D-Fructose 6-phosphate (R13199, EC 5.3.1.9). Catalysed by glucose-6-phosphate isomerase: NJU99_04345.
  Glycine => L-Serine. 5,10-Methylenetetrahydrofolate + Glycine + H2O <=> Tetrahydrofolate + L-Serine (R00945, EC 2.1.2.1). Catalysed by glycine hydroxymethyltransferase: NJU99_04275, NJU99_05975.
  Glycine => Ammonia. Glycine + Tetrahydrofolate + NAD+ <=> 5,10-Methylenetetrahydrofolate + Ammonia + CO2 + NADH + H+ (R01221, EC 1.4.1.27). Catalysed by dihydrolipoyl dehydrogenase: lpdA.
  Acetate => Acetyl-CoA. ATP + Acetate + CoA <=> AMP + Diphosphate + Acetyl-CoA (R00235, EC 6.2.1.1). Catalysed by acetyl-CoA synthetase: NJU99_11905.
  10-Formyltetrahydrofolate => 5,10-Methenyltetrahydrofolate. 5,10-Methenyltetrahydrofolate + H2O <=> 10-Formyltetrahydrofolate + H+ (R01655, EC 3.5.4.9). Catalysed by methylenetetrahydrofolate dehydrogenase (NADP+) / methenyltetrahydrofolate cyclohydrolase: folD (NJU99_04195).
  5,10-Methenyltetrahydrofolate => 5,10-Methylenetetrahydrofolate. 5,10-Methylenetetrahydrofolate + NADP+ <=> 5,10-Methenyltetrahydrofolate + NADPH (R01220, EC 1.5.1.5). Catalysed by methylenetetrahydrofolate dehydrogenase (NADP+) / methenyltetrahydrofolate cyclohydrolase: folD.
  Propanoyl-CoA => Propenoyl-CoA. Electron-transferring flavoprotein + Propanoyl-CoA <=> Reduced electron-transferring flavoprotein + Propenoyl-CoA (R04432, EC 1.3.8.1). Catalysed by butyryl-CoA dehydrogenase: NJU99_00305.
  Oxaloacetate => Phosphoenolpyruvate. ATP + Oxaloacetate <=> ADP + Phosphoenolpyruvate + CO2 (R00341, EC 4.1.1.49). Catalysed by phosphoenolpyruvate carboxykinase (ATP): pckA (NJU99_07785).
  (S)-Malate <=> Pyruvate + CO2. (S)-Malate + NADP+ <=> Pyruvate + CO2 + NADPH + H+ (R00216, EC 1.1.1.40). Catalysed by malate dehydrogenase (oxaloacetate-decarboxylating)(NADP+): NJU99_08280.
  Dihydrolipoylprotein => Lipoylprotein. Dihydrolipoylprotein + NAD+ <=> Lipoylprotein + NADH + H+ (R03815, EC 1.8.1.4). Catalysed by dihydrolipoyl dehydrogenase: lpdA.
  D-Ribose 5-phosphate <=> 5-Phospho-alpha-D-ribose 1-diphosphate. ATP + D-Ribose 5-phosphate <=> AMP + 5-Phospho-alpha-D-ribose 1-diphosphate (R01049, EC 2.7.6.1). Catalysed by ribose-phosphate pyrophosphokinase: NJU99_03245.
  L-Glutamate => L-threo-3-Methylaspartate. L-threo-3-Methylaspartate <=> L-Glutamate (R00262, EC 5.4.99.1). Catalysed by methylaspartate mutase sigma subunit: glmS (NJU99_08585); methylaspartate mutase epsilon subunit: NJU99_08590.
  Pyruvate => Acetyl-CoA. Pyruvate + CoA + NAD+ <=> Acetyl-CoA + CO2 + NADH + H+ (R00209, EC 1.2.1.104). Catalysed by pyruvate dehydrogenase E1 component: aceE (NJU99_11810); dihydrolipoyl dehydrogenase: lpdA; pyruvate dehydrogenase E2 component (dihydrolipoyllysine-residue acetyltransferase): aceF (NJU99_11815).
  Butanoyl-CoA => Crotonoyl-CoA. Butanoyl-CoA + FAD <=> FADH2 + Crotonoyl-CoA (R01175, EC 1.3.8.1). Catalysed by butyryl-CoA dehydrogenase: NJU99_00305.
  (S)-3-Hydroxybutanoyl-CoA <=> Acetoacetyl-CoA. (S)-3-Hydroxybutanoyl-CoA + NADP+ <=> Acetoacetyl-CoA + NADPH + H+ (R01976, EC 1.1.1.157). Catalysed by 3-hydroxybutyryl-CoA dehydrogenase: NJU99_00330.
  2-Oxoglutarate => Succinyl-CoA. 2-Oxoglutarate + CoA + NAD+ <=> Succinyl-CoA + CO2 + NADH + H+ (R08549, EC 1.2.1.105). Catalysed by dihydrolipoyl dehydrogenase: lpdA.
  alpha-D-Glucose 6-phosphate <=> beta-D-Fructose 6-phosphate (R02740, EC 5.3.1.9). Catalysed by glucose-6-phosphate isomerase: NJU99_04345.
  L-Serine => Ammonia + Pyruvate. L-Serine <=> Pyruvate + Ammonia (R00220, EC 4.3.1.17, 4.3.1.19). Catalysed by L-serine dehydratase: NJU99_02360; threonine dehydratase: ilvA (NJU99_02075).
  Formate => CO2. Formate + NAD+ <=> H+ + CO2 + NADH (R00519, EC 1.17.1.9). Catalysed by formate dehydrogenase major subunit: NJU99_05890; formate dehydrogenase iron-sulfur subunit: fdh3B (NJU99_05895); formate dehydrogenase subunit gamma: NJU99_07560.

The pathway described above: Carbon metabolism - Arcobacter roscoffensis
KEGG pathway aros01200
Class: Pathway map

Modules complete in this genome:
  Cysteine biosynthesis, serine => cysteine (M00021)
  Citrate cycle, first carbon oxidation, oxaloacetate => 2-oxoglutarate (M00010)
  Glycolysis, core module involving three-carbon compounds (M00002)
  PRPP biosynthesis, ribose-5P => PRPP (M00005)
  Pentose phosphate pathway, non-oxidative phase, fructose-6P => ribose-5P (M00007)
  Phosphate acetyltransferase-acetate kinase pathway, acetyl-CoA => acetate (M00579)
  Pyruvate oxidation, pyruvate => acetyl-CoA (M00307)
